Cardiolipin Biosynthesis CL(8:0/14:0/i-18:0/19:0) (SMP0230454)

Organism: Homo sapiens
Category: Metabolite Pathway / Metabolic

Summary:
Cardiolipin (CL) is an important component of the inner mitochondrial membrane where it constitutes about 20% of the total lipid composition. It is essential for the optimal function of numerous enzymes that are involved in mitochondrial energy metabolism (Wikipedia). Cardiolipin biosynthesis occurs mainly in the mitochondria, but there also exists an alternative synthesis route for CDP-diacylglycerol that takes place in the endoplasmic reticulum. This second route may supplement this pathway. All membrane-localized enzymes are coloured dark green in the image. First, dihydroxyacetone phosphate (or glycerone phosphate) from glycolysis is used by the cytosolic enzyme glycerol-3-phosphate dehydrogenase [NAD(+)] to synthesize sn-glycerol 3-phosphate. Second, the mitochondrial outer membrane enzyme glycerol-3-phosphate acyltransferase esterifies an acyl-group to the sn-1 position of sn-glycerol 3-phosphate to form 1-acyl-sn-glycerol 3-phosphate (lysophosphatidic acid or LPA). Third, the enzyme 1-acyl-sn-glycerol-3-phosphate acyltransferase converts LPA into phosphatidic acid (PA or 1,2-diacyl-sn-glycerol 3-phosphate) by esterifying an acyl-group to the sn-2 position of the glycerol backbone. PA is then transferred to the inner mitochondrial membrane to continue cardiolipin synthesis. Fourth, magnesium-dependent phosphatidate cytidylyltransferase catalyzes the conversion of PA into CDP-diacylglycerol. Fifth, CDP-diacylglycerol--glycerol-3-phosphate 3-phosphatidyltransferase synthesizes phosphatidylglycerophosphate (PGP). Sixth, phosphatidylglycerophosphatase and protein-tyrosine phosphatase dephosphorylates PGP to form phosphatidylglycerol (PG). Last, cardiolipin synthase catalyzes the synthesis of cardiolipin by transferring a phosphatidyl group from a second CDP-diacylglycerol to PG. It requires a divalent metal cation cofactor.

Reactions among these elements:
1. Dihydroxyacetone phosphate + NADH => Glycerol 3-phosphate + NAD; catalysed by Glycerol-3-phosphate dehydrogenase [NAD(+)], cytoplasmic (GPD1)
2. Octanoyl-CoA + Glycerol 3-phosphate => Coenzyme A + LysoPA(8:0/0:0); catalysed by Glycerol-3-phosphate acyltransferase (GPAM)
3. LysoPA(8:0/0:0) + Tetradecanoyl-CoA  => Coenzyme A + PA(8:0/14:0); catalysed by 1-Acyl-sn-glycerol-3-phosphate acyltransferase epsilon

Proteins:
Glycerol-3-phosphate dehydrogenase [NAD(+)], cytoplasmic (GPD1, P21695); 1-Acyl-sn-glycerol-3-phosphate acyltransferase epsilon (AGPAT5, Q9NUQ2); Phosphatidate cytidylyltransferase 2 (CDS2, O95674); CDP-diacylglycerol--glycerol-3-phosphate 3-phosphatidyltransferase, mitochondrial (PGS1, Q32NB8); Phosphatidylglycerophosphatase and protein-tyrosine phosphatase 1 (PTPMT1, Q8WUK0); Cardiolipin synthase (CRLS1, Q9UJA2); Glycerol-3-phosphate acyltransferase

Genes in the diagram:
GPAM

Metabolites:
Coenzyme A; Cytidine monophosphate; Cytidine triphosphate; Dihydroxyacetone phosphate; Glycerol 3-phosphate; Hydrogen Ion; LysoPA(8:0/0:0); NAD; NADH; Octanoyl-CoA; PA(8:0/14:0); PG(16:0/16:0); Phosphate; Pyrophosphate; Tetradecanoyl-CoA ; Water

References:
PMID 16678169, PMID 21173190, PMID 22409430, PMID 18238778, PMID 16460752, PMID 24549054, PMID 7772607, PMID 14702039, PMID 17974005